One subsystem of O_786 (SysBioChalmers/EnzymeConstrained_humanModels), a genome-scale metabolic model of Homo sapiens: 1747 reactions and 337 genes (part 9 of 9).

1625. Transport of 1-Docosahexenoylglycerophosphocholine (Delta 4, 7, 10, 13, 16, 19), Sn1-Lpc (22:6), Vescicular, EC 3.6.3.44, 3.6.3.1
   1-Docosahexenoylglycerophosphocholine (Delta 4, 7, 10, 13, 16, 19), Sn1-Lpc (22:6) [extracellular] -> 1-Docosahexenoylglycerophosphocholine (Delta 4, 7, 10, 13, 16, 19), Sn1-Lpc (22:6) [cytosol]
   Evidence: PMID 10856719

1626. Transport of 2-Linoleoylglycerophosphocholine, EC 3.6.3.44, 3.6.3.1
   ATP [cytosol] + H2O [cytosol] + 2-Linoleoylglycerophosphocholine [cytosol] -> ADP [cytosol] + H+ [cytosol] + Pi [cytosol] + 2-Linoleoylglycerophosphocholine [extracellular]
   Genes: ATP8B1 or ABCA1 or ATP10A
   Evidence: PMID 9070263, 11355874, 25947375

1627. Transport of 2-Linoleoylglycerophosphocholine, Vescicular
   2-Linoleoylglycerophosphocholine [extracellular] -> 2-Linoleoylglycerophosphocholine [cytosol]
   Evidence: PMID 10856719

1628. Transport of 2-Oleoylglycerophosphocholine, EC 3.6.3.44, 3.6.3.1
   ATP [cytosol] + H2O [cytosol] + 2-Oleoylglycerophosphocholine [cytosol] -> ADP [cytosol] + H+ [cytosol] + Pi [cytosol] + 2-Oleoylglycerophosphocholine [extracellular]
   Genes: ATP8B1 or ABCA1 or ATP10A
   Evidence: PMID 9070263, 11355874, 25947375

1629. Transport of 2-Oleoylglycerophosphocholine, Vescicular
   2-Oleoylglycerophosphocholine [extracellular] -> 2-Oleoylglycerophosphocholine [cytosol]
   Evidence: PMID 10856719

1630. Transport of 2-Stearoylglycerophosphocholine, EC 3.6.3.44, 3.6.3.1
   ATP [cytosol] + H2O [cytosol] + 2-Stearoylglycerophosphocholine [cytosol] -> ADP [cytosol] + H+ [cytosol] + Pi [cytosol] + 2-Stearoylglycerophosphocholine [extracellular]
   Genes: ATP8B1 or ABCA1 or ATP10A
   Evidence: PMID 9070263, 11355874, 25947375

1631. Transport of 2-Stearoylglycerophosphocholine, Vescicular
   2-Stearoylglycerophosphocholine [extracellular] -> 2-Stearoylglycerophosphocholine [cytosol]
   Evidence: PMID 10856719

1632. Transport of 1-Arachidonoyl-Glycero-3-Phosphocholine, EC 3.6.3.44, 3.6.3.1
   ATP [cytosol] + H2O [cytosol] + 1-Arachidonoyl-Glycero-3-Phosphocholine [cytosol] -> ADP [cytosol] + H+ [cytosol] + Pi [cytosol] + 1-Arachidonoyl-Glycero-3-Phosphocholine [extracellular]
   Genes: ATP8B1 or ABCA1 or ATP10A
   Evidence: PMID 9070263, 11355874, 25947375

1633. Transport of 1-Arachidonoyl-Glycero-3-Phosphocholine, Vescicular
   1-Arachidonoyl-Glycero-3-Phosphocholine [extracellular] -> 1-Arachidonoyl-Glycero-3-Phosphocholine [cytosol]
   Evidence: PMID 10856719

1634. Transport of 1-Docosahexaenoylglycerophosphocholine, EC 3.6.3.44, 3.6.3.1
   ATP [cytosol] + H2O [cytosol] + 1-Docosahexaenoylglycerophosphocholine [cytosol] -> ADP [cytosol] + H+ [cytosol] + Pi [cytosol] + 1-Docosahexaenoylglycerophosphocholine [extracellular]
   Genes: ATP8B1 or ABCA1 or ATP10A
   Evidence: PMID 9070263, 11355874, 25947375

1635. Transport of 1-Docosahexaenoylglycerophosphocholine, Vescicular
   1-Docosahexaenoylglycerophosphocholine [extracellular] -> 1-Docosahexaenoylglycerophosphocholine [cytosol]
   Evidence: PMID 10856719

1636. Transport of 1-Eicosadienoylglycerophosphocholine (Delta 11, 14), EC 3.6.3.44, 3.6.3.1
   ATP [cytosol] + H2O [cytosol] + 1-Eicosadienoylglycerophosphocholine (Delta 11,14) [cytosol] -> ADP [cytosol] + H+ [cytosol] + Pi [cytosol] + 1-Eicosadienoylglycerophosphocholine (Delta 11,14) [extracellular]
   Genes: ATP8B1 or ABCA1 or ATP10A
   Evidence: PMID 9070263, 11355874, 25947375

1637. Transport of 1-Eicosadienoylglycerophosphocholine (Delta 11, 14), Vescicular
   1-Eicosadienoylglycerophosphocholine (Delta 11,14) [extracellular] -> 1-Eicosadienoylglycerophosphocholine (Delta 11,14) [cytosol]
   Evidence: PMID 10856719

1638. Transport of 1-Eicosatrienoylglycerophosphocholine (Delta 11, 14, 17), EC 3.6.3.44, 3.6.3.1
   ATP [cytosol] + H2O [cytosol] + 1-Eicosatrienoylglycerophosphocholine (Delta 11, 14, 17) [cytosol] -> ADP [cytosol] + H+ [cytosol] + Pi [cytosol] + 1-Eicosatrienoylglycerophosphocholine (Delta 11, 14, 17) [extracellular]
   Genes: ATP8B1 or ABCA1 or ATP10A
   Evidence: PMID 9070263, 11355874, 25947375

1639. Transport of 1-Eicosatrienoylglycerophosphocholine (Delta 11, 14, 17), Vescicular
   1-Eicosatrienoylglycerophosphocholine (Delta 11, 14, 17) [extracellular] -> 1-Eicosatrienoylglycerophosphocholine (Delta 11, 14, 17) [cytosol]
   Evidence: PMID 10856719

1640. Transport of 1-Heptadecanoylglycerophosphocholine, EC 3.6.3.44, 3.6.3.1
   ATP [cytosol] + H2O [cytosol] + 1-Heptadecanoylglycerophosphocholine [cytosol] -> ADP [cytosol] + H+ [cytosol] + Pi [cytosol] + 1-Heptadecanoylglycerophosphocholine [extracellular]
   Genes: ATP8B1 or ABCA1 or ATP10A
   Evidence: PMID 9070263, 11355874, 25947375

1641. Transport of 1-Heptadecanoylglycerophosphocholine, Vescicular
   1-Heptadecanoylglycerophosphocholine [extracellular] -> 1-Heptadecanoylglycerophosphocholine [cytosol]
   Evidence: PMID 10856719

1642. Transport of 1-Linoleoylglycerophosphocholine (Delta 9, 12), EC 3.6.3.44, 3.6.3.1
   ATP [cytosol] + H2O [cytosol] + 1-Linoleoylglycerophosphocholine (Delta 9,12) [cytosol] -> ADP [cytosol] + H+ [cytosol] + Pi [cytosol] + 1-Linoleoylglycerophosphocholine (Delta 9,12) [extracellular]
   Genes: ATP8B1 or ABCA1 or ATP10A
   Evidence: PMID 9070263, 11355874, 25947375

1643. Transport of 1-Linoleoylglycerophosphocholine (Delta 9, 12), Vescicular, EC 3.6.3.44, 3.6.3.1
   1-Linoleoylglycerophosphocholine (Delta 9,12) [extracellular] -> 1-Linoleoylglycerophosphocholine (Delta 9,12) [cytosol]
   Evidence: PMID 10856719

1644. Transport of 1-Myristoylglycerophosphocholine, EC 3.6.3.44, 3.6.3.1
   ATP [cytosol] + H2O [cytosol] + 1-Myristoylglycerophosphocholine [cytosol] -> ADP [cytosol] + H+ [cytosol] + Pi [cytosol] + 1-Myristoylglycerophosphocholine [extracellular]
   Genes: ATP8B1 or ABCA1 or ATP10A
   Evidence: PMID 9070263, 11355874, 25947375

1645. Transport of 1-Myristoylglycerophosphocholine, Vescicular
   1-Myristoylglycerophosphocholine [extracellular] -> 1-Myristoylglycerophosphocholine [cytosol]
   Evidence: PMID 10856719

1646. Transport of 1-Pentadecanoylglycerophosphocholine, Sn1-Lpc (15:0), EC 3.6.3.44, 3.6.3.1
   ATP [cytosol] + H2O [cytosol] + 1-Pentadecanoylglycerophosphocholine, Sn1-Lpc (15:0) [cytosol] -> ADP [cytosol] + H+ [cytosol] + Pi [cytosol] + 1-Pentadecanoylglycerophosphocholine, Sn1-Lpc (15:0) [extracellular]
   Genes: ATP8B1 or ABCA1 or ATP10A
   Evidence: PMID 9070263, 11355874, 25947375

1647. Transport of 1-Pentadecanoylglycerophosphocholine, Sn1-Lpc (15:0), Vescicular
   1-Pentadecanoylglycerophosphocholine, Sn1-Lpc (15:0) [extracellular] -> 1-Pentadecanoylglycerophosphocholine, Sn1-Lpc (15:0) [cytosol]
   Evidence: PMID 10856719

1648. Transport of 1-Octadeca-Trienoylglycerophosphocholine, Sn1-Lpc (18:3, Delta 9, 12, 15), EC 3.6.3.44, 3.6.3.1
   ATP [cytosol] + H2O [cytosol] + 1-Octadeca-Trienoylglycerophosphocholine, Sn1-Lpc (18:3, Delta 9, 12, 15) [cytosol] -> ADP [cytosol] + H+ [cytosol] + Pi [cytosol] + 1-Octadeca-Trienoylglycerophosphocholine, Sn1-Lpc (18:3, Delta 9, 12, 15) [extracellular]
   Genes: ATP8B1 or ABCA1 or ATP10A
   Evidence: PMID 9070263, 11355874, 25947375

1649. Transport of 1-Octadeca-Trienoylglycerophosphocholine, Sn1-Lpc (18:3, Delta 9, 12, 15), Vescicular
   1-Octadeca-Trienoylglycerophosphocholine, Sn1-Lpc (18:3, Delta 9, 12, 15) [extracellular] -> 1-Octadeca-Trienoylglycerophosphocholine, Sn1-Lpc (18:3, Delta 9, 12, 15) [cytosol]
   Evidence: PMID 10856719

1650. Transport of 1-Octadeca-Trienoylglycerophosphocholine, Sn1-Lpc (18:3, Delta 6, 9, 12), EC 3.6.3.44, 3.6.3.1
   ATP [cytosol] + H2O [cytosol] + 1-Octadeca-Trienoylglycerophosphocholine, Sn1-Lpc (18:3, Delta 6, 9, 12) [cytosol] -> ADP [cytosol] + H+ [cytosol] + Pi [cytosol] + 1-Octadeca-Trienoylglycerophosphocholine, Sn1-Lpc (18:3, Delta 6, 9, 12) [extracellular]
   Genes: ATP8B1 or ABCA1 or ATP10A
   Evidence: PMID 9070263, 11355874, 25947375

1651. Transport of 1-Octadeca-Trienoylglycerophosphocholine, Sn1-Lpc (18:3, Delta 6, 9, 12), Vescicular
   1-Octadeca-Trienoylglycerophosphocholine, Sn1-Lpc (18:3, Delta 6, 9, 12) [extracellular] -> 1-Octadeca-Trienoylglycerophosphocholine, Sn1-Lpc (18:3, Delta 6, 9, 12) [cytosol]
   Evidence: PMID 10856719

1652. Transport of 1-NoNADecanoylglycerophosphocholine, Sn1-Lpc (19:0), EC 3.6.3.44, 3.6.3.1
   ATP [cytosol] + H2O [cytosol] + 1-Nonadecanoylglycerophosphocholine, Sn1-Lpc (19:0) [cytosol] -> ADP [cytosol] + H+ [cytosol] + Pi [cytosol] + 1-Nonadecanoylglycerophosphocholine, Sn1-Lpc (19:0) [extracellular]
   Genes: ATP8B1 or ABCA1 or ATP10A
   Evidence: PMID 9070263, 11355874, 25947375

1653. Transport of 1-NoNADecanoylglycerophosphocholine, Sn1-Lpc (19:0), Vescicular, EC 3.6.3.44, 3.6.3.1
   1-Nonadecanoylglycerophosphocholine, Sn1-Lpc (19:0) [extracellular] -> 1-Nonadecanoylglycerophosphocholine, Sn1-Lpc (19:0) [cytosol]
   Evidence: PMID 10856719

1654. Transport of 1-Eicosenoylglycerophosphocholine (Delta 11) , Sn1-Lpc (20:1), EC 3.6.3.44, 3.6.3.1
   ATP [cytosol] + H2O [cytosol] + 1-Eicosenoylglycerophosphocholine (Delta 11) ,Sn1-Lpc (20:1) [cytosol] -> ADP [cytosol] + H+ [cytosol] + Pi [cytosol] + 1-Eicosenoylglycerophosphocholine (Delta 11) ,Sn1-Lpc (20:1) [extracellular]
   Genes: ATP8B1 or ABCA1 or ATP10A
   Evidence: PMID 9070263, 11355874, 25947375

1655. Transport of 1-Eicosenoylglycerophosphocholine (Delta 11) , Sn1-Lpc (20:1), Vescicular, EC 3.6.3.44, 3.6.3.1
   1-Eicosenoylglycerophosphocholine (Delta 11) ,Sn1-Lpc (20:1) [extracellular] -> 1-Eicosenoylglycerophosphocholine (Delta 11) ,Sn1-Lpc (20:1) [cytosol]
   Evidence: PMID 10856719

1656. Transport of 1-Dihomo-Linolenoylglycerophosphocholine (20:3, Delta 8, 11, 14), Lysopc A C20:3, EC 3.6.3.44, 3.6.3.1
   ATP [cytosol] + H2O [cytosol] + 1-Dihomo-Linolenoylglycerophosphocholine (20:3, Delta 8, 11, 14), Lysopc A C20:3 [cytosol] -> ADP [cytosol] + H+ [cytosol] + Pi [cytosol] + 1-Dihomo-Linolenoylglycerophosphocholine (20:3, Delta 8, 11, 14), Lysopc A C20:3 [extracellular]
   Genes: ATP8B1 or ABCA1 or ATP10A
   Evidence: PMID 9070263, 11355874, 25947375

1657. Transport of 1-Dihomo-Linolenoylglycerophosphocholine (20:3, Delta 8, 11, 14), Lysopc A C20:3, Vescicular, EC 3.6.3.44, 3.6.3.1
   1-Dihomo-Linolenoylglycerophosphocholine (20:3, Delta 8, 11, 14), Lysopc A C20:3 [extracellular] -> 1-Dihomo-Linolenoylglycerophosphocholine (20:3, Delta 8, 11, 14), Lysopc A C20:3 [cytosol]
   Evidence: PMID 10856719

1658. Transport of 1-Eicosatetraenoylglycerophosphocholine (Delta 8, 11, 14, 17), Sn1-Lpc (20:4), EC 3.6.3.44, 3.6.3.1
   ATP [cytosol] + H2O [cytosol] + 1-Eicosatetraenoylglycerophosphocholine (Delta 8, 11, 14, 17), Sn1-Lpc (20:4) [cytosol] -> ADP [cytosol] + H+ [cytosol] + Pi [cytosol] + 1-Eicosatetraenoylglycerophosphocholine (Delta 8, 11, 14, 17), Sn1-Lpc (20:4) [extracellular]
   Genes: ATP8B1 or ABCA1 or ATP10A
   Evidence: PMID 9070263, 11355874, 25947375

1659. Transport of 1-Eicosatetraenoylglycerophosphocholine (Delta 8, 11, 14, 17), Sn1-Lpc (20:4), Vescicular, EC 3.6.3.44, 3.6.3.1
   1-Eicosatetraenoylglycerophosphocholine (Delta 8, 11, 14, 17), Sn1-Lpc (20:4) [extracellular] -> 1-Eicosatetraenoylglycerophosphocholine (Delta 8, 11, 14, 17), Sn1-Lpc (20:4) [cytosol]
   Evidence: PMID 10856719

1660. Transport of 1-Eicosapentenoylglycerophosphocholine (Delta 5, 8, 11, 14, 17), Sn1-Lpc (20:5), EC 3.6.3.44, 3.6.3.1
   ATP [cytosol] + H2O [cytosol] + 1-Eicosapentenoylglycerophosphocholine (Delta 5, 8, 11, 14, 17), Sn1-Lpc (20:5) [cytosol] -> ADP [cytosol] + H+ [cytosol] + Pi [cytosol] + 1-Eicosapentenoylglycerophosphocholine (Delta 5, 8, 11, 14, 17), Sn1-Lpc (20:5) [extracellular]
   Genes: ATP8B1 or ABCA1 or ATP10A
   Evidence: PMID 9070263, 11355874, 25947375

1661. Transport of 1-Eicosapentenoylglycerophosphocholine (Delta 5, 8, 11, 14, 17), Sn1-Lpc (20:5), Vescicular, EC 3.6.3.44, 3.6.3.1
   1-Eicosapentenoylglycerophosphocholine (Delta 5, 8, 11, 14, 17), Sn1-Lpc (20:5) [extracellular] -> 1-Eicosapentenoylglycerophosphocholine (Delta 5, 8, 11, 14, 17), Sn1-Lpc (20:5) [cytosol]
   Evidence: PMID 10856719

1662. Transport of 1-Docosatetraenoylglycerophosphocholine (Delta 7, 10, 13, 16), Sn1-Lpc (22:4), EC 3.6.3.44, 3.6.3.1
   ATP [cytosol] + H2O [cytosol] + 1-Docosatetraenoylglycerophosphocholine (Delta 7, 10, 13, 16), Sn1-Lpc (22:4) [cytosol] -> ADP [cytosol] + H+ [cytosol] + Pi [cytosol] + 1-Docosatetraenoylglycerophosphocholine (Delta 7, 10, 13, 16), Sn1-Lpc (22:4) [extracellular]
   Genes: ATP8B1 or ABCA1 or ATP10A
   Evidence: PMID 9070263, 11355874, 25947375

1663. Transport of 1-Docosatetraenoylglycerophosphocholine (Delta 7, 10, 13, 16), Sn1-Lpc (22:4), Vescicular, EC 3.6.3.44, 3.6.3.1
   1-Docosatetraenoylglycerophosphocholine (Delta 7, 10, 13, 16), Sn1-Lpc (22:4) [extracellular] -> 1-Docosatetraenoylglycerophosphocholine (Delta 7, 10, 13, 16), Sn1-Lpc (22:4) [cytosol]
   Evidence: PMID 10856719

1664. Transport of 1-Docosapentenoylglycerophosphocholine (Delta 7, 10, 13, 16, 19), Sn1-Lpc (22:5)-W3, EC 3.6.3.44, 3.6.3.1
   ATP [cytosol] + H2O [cytosol] + 1-Docosapentenoylglycerophosphocholine (Delta 7, 10, 13, 16, 19), Sn1-Lpc (22:5)-W3 [cytosol] -> ADP [cytosol] + H+ [cytosol] + Pi [cytosol] + 1-Docosapentenoylglycerophosphocholine (Delta 7, 10, 13, 16, 19), Sn1-Lpc (22:5)-W3 [extracellular]
   Genes: ATP8B1 or ABCA1 or ATP10A
   Evidence: PMID 9070263, 11355874, 25947375

1665. Transport of 1-Docosapentenoylglycerophosphocholine (Delta 7, 10, 13, 16, 19), Sn1-Lpc (22:5)-W3, Vescicular, EC 3.6.3.44, 3.6.3.1
   1-Docosapentenoylglycerophosphocholine (Delta 7, 10, 13, 16, 19), Sn1-Lpc (22:5)-W3 [extracellular] -> 1-Docosapentenoylglycerophosphocholine (Delta 7, 10, 13, 16, 19), Sn1-Lpc (22:5)-W3 [cytosol]
   Evidence: PMID 10856719

1666. Transport of 1-Docosapentenoylglycerophosphocholine (Delta 4, 7, 10, 13, 16), Sn1-Lpc (22:5)-W6, EC 3.6.3.44, 3.6.3.1
   ATP [cytosol] + H2O [cytosol] + 1-Docosapentenoylglycerophosphocholine (Delta 4, 7, 10, 13, 16), Sn1-Lpc (22:5)-W6 [cytosol] -> ADP [cytosol] + H+ [cytosol] + Pi [cytosol] + 1-Docosapentenoylglycerophosphocholine (Delta 4, 7, 10, 13, 16), Sn1-Lpc (22:5)-W6 [extracellular]
   Genes: ATP8B1 or ABCA1 or ATP10A
   Evidence: PMID 9070263, 11355874, 25947375

1667. Transport of 1-Docosapentenoylglycerophosphocholine (Delta 4, 7, 10, 13, 16), Sn1-Lpc (22:5)-W6, Vescicular, EC 3.6.3.44, 3.6.3.1
   1-Docosapentenoylglycerophosphocholine (Delta 4, 7, 10, 13, 16), Sn1-Lpc (22:5)-W6 [extracellular] -> 1-Docosapentenoylglycerophosphocholine (Delta 4, 7, 10, 13, 16), Sn1-Lpc (22:5)-W6 [cytosol]
   Evidence: PMID 10856719

1668. Transport of 1-Lignocericylglycerophosphocholine (24:0), Lysopc A C24, EC 3.6.3.44, 3.6.3.1
   ATP [cytosol] + H2O [cytosol] + 1-Lignocericylglycerophosphocholine (24:0), Lysopc A C24 [cytosol] -> ADP [cytosol] + H+ [cytosol] + Pi [cytosol] + 1-Lignocericylglycerophosphocholine (24:0), Lysopc A C24 [extracellular]
   Genes: ATP8B1 or ABCA1 or ATP10A
   Evidence: PMID 9070263, 11355874, 25947375

1669. Transport of 1-Lignocericylglycerophosphocholine (24:0), Lysopc A C24, Vescicular, EC 3.6.3.44, 3.6.3.1
   1-Lignocericylglycerophosphocholine (24:0), Lysopc A C24 [extracellular] -> 1-Lignocericylglycerophosphocholine (24:0), Lysopc A C24 [cytosol]
   Evidence: PMID 10856719

1670. Transport of 1-Oleoylglycerophosphocholine (Delta 9), EC 3.6.3.44, 3.6.3.1
   ATP [cytosol] + H2O [cytosol] + 1-Oleoylglycerophosphocholine (Delta 9) [cytosol] -> ADP [cytosol] + H+ [cytosol] + Pi [cytosol] + 1-Oleoylglycerophosphocholine (Delta 9) [extracellular]
   Genes: ATP8B1 or ABCA1 or ATP10A
   Evidence: PMID 9070263, 11355874, 25947375

1671. Transport of 1-Oleoylglycerophosphocholine (Delta 9), Vescicular, EC 3.6.3.44, 3.6.3.1
   1-Oleoylglycerophosphocholine (Delta 9) [extracellular] -> 1-Oleoylglycerophosphocholine (Delta 9) [cytosol]
   Evidence: PMID 10856719

1672. Transport of 1-Palmitoleoylglycerophosphocholine (Delta 9), EC 3.6.3.44, 3.6.3.1
   ATP [cytosol] + H2O [cytosol] + 1-Palmitoleoylglycerophosphocholine (Delta 9) [cytosol] -> ADP [cytosol] + H+ [cytosol] + Pi [cytosol] + 1-Palmitoleoylglycerophosphocholine (Delta 9) [extracellular]
   Genes: ATP8B1 or ABCA1 or ATP10A
   Evidence: PMID 9070263, 11355874, 25947375

1673. Transport of 1-Palmitoleoylglycerophosphocholine (Delta 9), Vescicular, EC 3.6.3.44, 3.6.3.1
   1-Palmitoleoylglycerophosphocholine (Delta 9) [extracellular] -> 1-Palmitoleoylglycerophosphocholine (Delta 9) [cytosol]
   Evidence: PMID 10856719

1674. Transport of 1-Stearoylglycerophosphocholine, EC 3.6.3.44, 3.6.3.1
   ATP [cytosol] + H2O [cytosol] + 1-Stearoylglycerophosphocholine [cytosol] -> ADP [cytosol] + H+ [cytosol] + Pi [cytosol] + 1-Stearoylglycerophosphocholine [extracellular]
   Genes: ATP8B1 or ABCA1 or ATP10A
   Evidence: PMID 9070263, 11355874, 25947375

1675. Transport of 1-Stearoylglycerophosphocholine, Vescicular, EC 3.6.3.44, 3.6.3.1
   1-Stearoylglycerophosphocholine [extracellular] -> 1-Stearoylglycerophosphocholine [cytosol]
   Evidence: PMID 10856719

1676. Transport of 1-Didecanoylglycerophosphoethanolamine (C12:0 Pe), EC 3.6.3.1
   ATP [cytosol] + H2O [cytosol] + 1-Didecanoylglycerophosphoethanolamine (C12:0 Pe) [cytosol] -> ADP [cytosol] + H+ [cytosol] + Pi [cytosol] + 1-Didecanoylglycerophosphoethanolamine (C12:0 Pe) [extracellular]
   Genes: ATP11A or ATP11C
   Evidence: PMID 25947375

1677. Transport of 1-Didecanoylglycerophosphoethanolamine (C12:0 Pe), Vescicular, EC 3.6.3.44, 3.6.3.1
   1-Didecanoylglycerophosphoethanolamine (C12:0 Pe) [extracellular] -> 1-Didecanoylglycerophosphoethanolamine (C12:0 Pe) [cytosol]
   Evidence: PMID 10856719

1678. Transport of 1-Tridecanoylglycerophosphoethanolamine (C13:0 Pe), EC 3.6.3.1
   ATP [cytosol] + H2O [cytosol] + 1-Tridecanoylglycerophosphoethanolamine (C13:0 Pe) [cytosol] -> ADP [cytosol] + H+ [cytosol] + Pi [cytosol] + 1-Tridecanoylglycerophosphoethanolamine (C13:0 Pe) [extracellular]
   Genes: ATP11A or ATP11C
   Evidence: PMID 25947375

1679. Transport of 1-Tridecanoylglycerophosphoethanolamine (C13:0 Pe), Vescicular, EC 3.6.3.44, 3.6.3.1
   1-Tridecanoylglycerophosphoethanolamine (C13:0 Pe) [extracellular] -> 1-Tridecanoylglycerophosphoethanolamine (C13:0 Pe) [cytosol]
   Evidence: PMID 10856719

1680. Transport of 1-Myristoylglycerophosphoethanolamine (C14:0 Pe), EC 3.6.3.1
   ATP [cytosol] + H2O [cytosol] + 1-Myristoylglycerophosphoethanolamine (C14:0 Pe) [cytosol] -> ADP [cytosol] + H+ [cytosol] + Pi [cytosol] + 1-Myristoylglycerophosphoethanolamine (C14:0 Pe) [extracellular]
   Genes: ATP11A or ATP11C
   Evidence: PMID 25947375

1681. Transport of 1-Myristoylglycerophosphoethanolamine (C14:0 Pe), Vescicular, EC 3.6.3.44, 3.6.3.1
   1-Myristoylglycerophosphoethanolamine (C14:0 Pe) [extracellular] -> 1-Myristoylglycerophosphoethanolamine (C14:0 Pe) [cytosol]
   Evidence: PMID 10856719

1682. Transport of 1-Pentadecanoylglycerophosphoethanolamine (C15:0 Pe), EC 3.6.3.1
   ATP [cytosol] + H2O [cytosol] + 1-Pentadecanoylglycerophosphoethanolamine (C15:0 Pe) [cytosol] -> ADP [cytosol] + H+ [cytosol] + Pi [cytosol] + 1-Pentadecanoylglycerophosphoethanolamine (C15:0 Pe) [extracellular]
   Genes: ATP11A or ATP11C
   Evidence: PMID 25947375

1683. Transport of 1-Pentadecanoylglycerophosphoethanolamine (C15:0 Pe), Vescicular, EC 3.6.3.44, 3.6.3.1
   1-Pentadecanoylglycerophosphoethanolamine (C15:0 Pe) [extracellular] -> 1-Pentadecanoylglycerophosphoethanolamine (C15:0 Pe) [cytosol]
   Evidence: PMID 10856719

1684. Transport of 1-Hexadecenoylglycerophosphoethanolamine (C16:1 Pe, Delta 9), EC 3.6.3.1
   ATP [cytosol] + H2O [cytosol] + 1-Hexadecenoylglycerophosphoethanolamine (C16:1 Pe, Delta 9) [cytosol] -> ADP [cytosol] + H+ [cytosol] + Pi [cytosol] + 1-Hexadecenoylglycerophosphoethanolamine (C16:1 Pe, Delta 9) [extracellular]
   Genes: ATP11A or ATP11C
   Evidence: PMID 25947375

1685. Transport of 1-Hexadecenoylglycerophosphoethanolamine (C16:1 Pe, Delta 9), Vescicular, EC 3.6.3.44, 3.6.3.1
   1-Hexadecenoylglycerophosphoethanolamine (C16:1 Pe, Delta 9) [extracellular] -> 1-Hexadecenoylglycerophosphoethanolamine (C16:1 Pe, Delta 9) [cytosol]
   Evidence: PMID 10856719

1686. Transport of 1-Heptadecanoylglycerophosphoethanolamine (C17:0 Pe), EC 3.6.3.1
   ATP [cytosol] + H2O [cytosol] + 1-Heptadecanoylglycerophosphoethanolamine (C17:0 Pe) [cytosol] -> ADP [cytosol] + H+ [cytosol] + Pi [cytosol] + 1-Heptadecanoylglycerophosphoethanolamine (C17:0 Pe) [extracellular]
   Genes: ATP11A or ATP11C
   Evidence: PMID 25947375

1687. Transport of 1-Heptadecanoylglycerophosphoethanolamine (C17:0 Pe), Vescicular, EC 3.6.3.44, 3.6.3.1
   1-Heptadecanoylglycerophosphoethanolamine (C17:0 Pe) [extracellular] -> 1-Heptadecanoylglycerophosphoethanolamine (C17:0 Pe) [cytosol]
   Evidence: PMID 10856719

1688. 1-Eicosatrienoylglycerophosphoethanolamine (Delta 11, 14, 17), Lpe (20:3), EC 3.6.3.1
   ATP [cytosol] + H2O [cytosol] + 1-Eicosatrienoylglycerophosphoethanolamine (Delta 11, 14, 17), Lpe (20:3) [cytosol] -> ADP [cytosol] + H+ [cytosol] + Pi [cytosol] + 1-Eicosatrienoylglycerophosphoethanolamine (Delta 11, 14, 17), Lpe (20:3) [extracellular]
   Genes: ATP11A or ATP11C
   Evidence: PMID 25947375

1689. 1-Eicosatrienoylglycerophosphoethanolamine (Delta 11, 14, 17), Lpe (20:3), Vescicular, EC 3.6.3.44, 3.6.3.1
   1-Eicosatrienoylglycerophosphoethanolamine (Delta 11, 14, 17), Lpe (20:3) [extracellular] -> 1-Eicosatrienoylglycerophosphoethanolamine (Delta 11, 14, 17), Lpe (20:3) [cytosol]
   Evidence: PMID 10856719

1690. Transport of 1-Docosahexenoylglyceroethanolamine (Delta 4, 7, 10, 13, 16, 19), Lpe (22:6), EC 3.6.3.1
   ATP [cytosol] + H2O [cytosol] + 1-Docosahexenoylglyceroethanolamine (Delta 4, 7, 10, 13, 16, 19), Lpe (22:6) [cytosol] -> ADP [cytosol] + H+ [cytosol] + Pi [cytosol] + 1-Docosahexenoylglyceroethanolamine (Delta 4, 7, 10, 13, 16, 19), Lpe (22:6) [extracellular]
   Genes: ATP11A or ATP11C
   Evidence: PMID 25947375

1691. Transport of 1-Docosahexenoylglyceroethanolamine (Delta 4, 7, 10, 13, 16, 19), Lpe (22:6), Vescicular, EC 3.6.3.44, 3.6.3.1
   1-Docosahexenoylglyceroethanolamine (Delta 4, 7, 10, 13, 16, 19), Lpe (22:6) [extracellular] -> 1-Docosahexenoylglyceroethanolamine (Delta 4, 7, 10, 13, 16, 19), Lpe (22:6) [cytosol]
   Evidence: PMID 10856719

1692. Transport of 2-Linoleoylglycerophosphoethanolamine, EC 3.6.3.1
   ATP [cytosol] + H2O [cytosol] + 2-Linoleoylglycerophosphoethanolamine [cytosol] -> ADP [cytosol] + H+ [cytosol] + Pi [cytosol] + 2-Linoleoylglycerophosphoethanolamine [extracellular]
   Genes: ATP11A or ATP11C
   Evidence: PMID 25947375

1693. Transport of 2-Linoleoylglycerophosphoethanolamine, Vescicular, EC 3.6.3.44, 3.6.3.1
   2-Linoleoylglycerophosphoethanolamine [extracellular] -> 2-Linoleoylglycerophosphoethanolamine [cytosol]
   Evidence: PMID 10856719

1694. Transport of 1-Arachidonoyl-Sn-Glycero-3-Phosphoethanolamine, EC 3.6.3.1
   ATP [cytosol] + H2O [cytosol] + 1-Arachidonoyl-Sn-Glycero-3-Phosphoethanolamine [cytosol] -> ADP [cytosol] + H+ [cytosol] + Pi [cytosol] + 1-Arachidonoyl-Sn-Glycero-3-Phosphoethanolamine [extracellular]
   Genes: ATP11A or ATP11C
   Evidence: PMID 25947375

1695. Transport of 1-Arachidonoyl-Sn-Glycero-3-Phosphoethanolamine, Vescicular, EC 3.6.3.44, 3.6.3.1
   1-Arachidonoyl-Sn-Glycero-3-Phosphoethanolamine [extracellular] -> 1-Arachidonoyl-Sn-Glycero-3-Phosphoethanolamine [cytosol]
   Evidence: PMID 10856719

1696. Transport of 1-Dihomo-Linolenoylglycerophosphoethanolamine (20:3, Delta 8, 11, 14), EC 3.6.3.1
   ATP [cytosol] + H2O [cytosol] + 1-Dihomo-Linolenoylglycerophosphoethanolamine (20:3, Delta 8, 11, 14) [cytosol] -> ADP [cytosol] + H+ [cytosol] + Pi [cytosol] + 1-Dihomo-Linolenoylglycerophosphoethanolamine (20:3, Delta 8, 11, 14) [extracellular]
   Genes: ATP11A or ATP11C
   Evidence: PMID 25947375

1697. Transport of 1-Dihomo-Linolenoylglycerophosphoethanolamine (20:3, Delta 8, 11, 14), Vescicular, EC 3.6.3.44, 3.6.3.1
   1-Dihomo-Linolenoylglycerophosphoethanolamine (20:3, Delta 8, 11, 14) [extracellular] -> 1-Dihomo-Linolenoylglycerophosphoethanolamine (20:3, Delta 8, 11, 14) [cytosol]
   Evidence: PMID 10856719

1698. Transport of 1-Linoleoylglycerophosphoethanolamine (Delta 9, 12), EC 3.6.3.1
   ATP [cytosol] + H2O [cytosol] + 1-Linoleoylglycerophosphoethanolamine (Delta 9,12) [cytosol] -> ADP [cytosol] + H+ [cytosol] + Pi [cytosol] + 1-Linoleoylglycerophosphoethanolamine (Delta 9,12) [extracellular]
   Genes: ATP11A or ATP11C
   Evidence: PMID 25947375

1699. Transport of 1-Linoleoylglycerophosphoethanolamine (Delta 9, 12), Vescicular, EC 3.6.3.44, 3.6.3.1
   1-Linoleoylglycerophosphoethanolamine (Delta 9,12) [extracellular] -> 1-Linoleoylglycerophosphoethanolamine (Delta 9,12) [cytosol]
   Evidence: PMID 10856719

1700. Transport of 1-Palmitoylglycerophosphoethanolamine, EC 3.6.3.1
   ATP [cytosol] + H2O [cytosol] + 1-Palmitoylglycerophosphoethanolamine [cytosol] -> ADP [cytosol] + H+ [cytosol] + Pi [cytosol] + 1-Palmitoylglycerophosphoethanolamine [extracellular]
   Genes: ATP11A or ATP11C
   Evidence: PMID 25947375

1701. Transport of 1-Palmitoylglycerophosphoethanolamine, Vescicular, EC 3.6.3.1
   1-Palmitoylglycerophosphoethanolamine [extracellular] -> 1-Palmitoylglycerophosphoethanolamine [cytosol]
   Evidence: PMID 10856719

1702. Transport of 1-Oleoylglycerophosphoethanolamine (Delta 9), EC 3.6.3.1
   ATP [cytosol] + H2O [cytosol] + 1-Oleoylglycerophosphoethanolamine (Delta 9) [cytosol] -> ADP [cytosol] + H+ [cytosol] + Pi [cytosol] + 1-Oleoylglycerophosphoethanolamine (Delta 9) [extracellular]
   Genes: ATP11A or ATP11C
   Evidence: PMID 25947375

1703. Transport of 1-Oleoylglycerophosphoethanolamine (Delta 9), Vescicular, EC 3.6.3.1
   1-Oleoylglycerophosphoethanolamine (Delta 9) [extracellular] -> 1-Oleoylglycerophosphoethanolamine (Delta 9) [cytosol]
   Evidence: PMID 10856719

1704. Transport of 1-Palmitoylglycerophosphocholine, EC 3.6.3.44, 3.6.3.1
   ATP [cytosol] + H2O [cytosol] + 1-Palmitoylglycerophosphocholine [cytosol] -> ADP [cytosol] + H+ [cytosol] + Pi [cytosol] + 1-Palmitoylglycerophosphocholine [extracellular]
   Genes: ATP8B1 or ABCA1 or ATP10A
   Evidence: PMID 9070263, 11355874, 25947375

1705. Transport of 1-Palmitoylglycerophosphocholine, Vescicular, EC 3.6.3.44, 3.6.3.1
   1-Palmitoylglycerophosphocholine [extracellular] -> 1-Palmitoylglycerophosphocholine [cytosol]
   Evidence: PMID 10856719

1706. Transport of 1-Stearoylglycerophosphoethanolamine, EC 3.6.3.1
   ATP [cytosol] + H2O [cytosol] + 1-Stearoylglycerophosphoethanolamine [cytosol] -> ADP [cytosol] + H+ [cytosol] + Pi [cytosol] + 1-Stearoylglycerophosphoethanolamine [extracellular]
   Genes: ATP11A or ATP11C
   Evidence: PMID 25947375

1707. Transport of 1-Stearoylglycerophosphoethanolamine, Vescicular, EC 3.6.3.1
   1-Stearoylglycerophosphoethanolamine [extracellular] -> 1-Stearoylglycerophosphoethanolamine [cytosol]
   Evidence: PMID 10856719

1708. Transport of Sphingomyelin (D18:0/24:1), Active Transport, EC 3.6.3.44
   ATP [cytosol] + H2O [cytosol] + Sm (D18:0/24:1), Sphingomyelin [cytosol] -> ADP [cytosol] + H+ [cytosol] + Pi [cytosol] + Sm (D18:0/24:1), Sphingomyelin [extracellular]
   Genes: ABCB1 or ABCC1

1709. Transport of Sphingomyelin (D18:0/24:1) Vescicular Transport, EC 3.6.3.1
   Sm (D18:0/24:1), Sphingomyelin [extracellular] -> Sm (D18:0/24:1), Sphingomyelin [cytosol]
   Evidence: PMID 11581500, 10856719

1710. Transport of Sphingomyelin (D18:1/14:0), Active Transport, EC 3.6.3.44
   ATP [cytosol] + H2O [cytosol] + Sm (D18:1/14:0), Sphingomyelin [cytosol] -> ADP [cytosol] + H+ [cytosol] + Pi [cytosol] + Sm (D18:1/14:0), Sphingomyelin [extracellular]
   Genes: ABCB1 or ABCC1

1711. Transport of Sphingomyelin (D18:1/14:0), Vescicular Transport, EC 3.6.3.1
   Sm (D18:1/14:0), Sphingomyelin [extracellular] -> Sm (D18:1/14:0), Sphingomyelin [cytosol]
   Evidence: PMID 11581500, 10856719

1712. Transport of Sphingomyelin (D18:1/15:0), Active Transport, EC 3.6.3.44
   ATP [cytosol] + H2O [cytosol] + Sm (D18:1/15:0), Sphingomyelin [cytosol] -> ADP [cytosol] + H+ [cytosol] + Pi [cytosol] + Sm (D18:1/15:0), Sphingomyelin [extracellular]
   Genes: ABCB1 or ABCC1

1713. Transport of Sphingomyelin (D18:1/15:0), Vescicular Transport, EC 3.6.3.1
   Sm (D18:1/15:0), Sphingomyelin [extracellular] -> Sm (D18:1/15:0), Sphingomyelin [cytosol]
   Evidence: PMID 11581500, 10856719

1714. Transport of Sphingomyelin (D18:1/16:0), Active Transport, EC 3.6.3.44
   ATP [cytosol] + H2O [cytosol] + Sm (D18:1/16:0), Sphingomyelin [cytosol] -> ADP [cytosol] + H+ [cytosol] + Pi [cytosol] + Sm (D18:1/16:0), Sphingomyelin [extracellular]
   Genes: ABCB1 or ABCC1

1715. Transport of Sphingomyelin (D18:1/16:0), Vescicular Transport, EC 3.6.3.1
   Sm (D18:1/16:0), Sphingomyelin [extracellular] -> Sm (D18:1/16:0), Sphingomyelin [cytosol]
   Evidence: PMID 11581500, 10856719

1716. Transport of Sphingomyelin (D18:1/16:1), Active Transport, EC 3.6.3.44
   ATP [cytosol] + H2O [cytosol] + Sm (D18:1/16:1), Sphingomyelin [cytosol] -> ADP [cytosol] + H+ [cytosol] + Pi [cytosol] + Sm (D18:1/16:1), Sphingomyelin [extracellular]
   Genes: ABCB1 or ABCC1

1717. Transport of Sphingomyelin (D18:1/16:1), Vescicular Transport, EC 3.6.3.1
   Sm (D18:1/16:1), Sphingomyelin [extracellular] -> Sm (D18:1/16:1), Sphingomyelin [cytosol]
   Evidence: PMID 11581500, 10856719

1718. Transport of Sphingomyelin (D18:1/17:0), Active, EC 3.6.3.44
   ATP [cytosol] + H2O [cytosol] + Sm (D18:1/17:0), Sphingomyelin [cytosol] -> ADP [cytosol] + H+ [cytosol] + Pi [cytosol] + Sm (D18:1/17:0), Sphingomyelin [extracellular]
   Genes: ABCB1 or ABCC1

1719. Transport of Sphingomyelin (D18:1/17:0), Vescicular, EC 3.6.3.1
   Sm (D18:1/17:0), Sphingomyelin [extracellular] -> Sm (D18:1/17:0), Sphingomyelin [cytosol]
   Evidence: PMID 11581500, 10856719

1720. Transport of Sphingomyelin (D18:1/18:0), Active, EC 3.6.3.44
   ATP [cytosol] + H2O [cytosol] + Sm (D18:1/18:0), Sphingomyelin [cytosol] -> ADP [cytosol] + H+ [cytosol] + Pi [cytosol] + Sm (D18:1/18:0), Sphingomyelin [extracellular]
   Genes: ABCB1 or ABCC1

1721. Transport of Sphingomyelin (D18:1/18:0), Vescicular
   Sm (D18:1/18:0), Sphingomyelin [extracellular] -> Sm (D18:1/18:0), Sphingomyelin [cytosol]
   Evidence: PMID 11581500, 10856719

1722. Transport of Sphingomyelin (D18:1/18:1), Active, EC 3.6.3.44
   ATP [cytosol] + H2O [cytosol] + Sm (D18:1/18:1), Sphingomyelin [cytosol] -> ADP [cytosol] + H+ [cytosol] + Pi [cytosol] + Sm (D18:1/18:1), Sphingomyelin [extracellular]
   Genes: ABCB1 or ABCC1

1723. Transport of Sphingomyelin (D18:1/18:1), Vescicular
   Sm (D18:1/18:1), Sphingomyelin [extracellular] -> Sm (D18:1/18:1), Sphingomyelin [cytosol]
   Evidence: PMID 11581500, 10856719

1724. Transport of Sphingomyelin (D18:1/20:0), Active, EC 3.6.3.44
   ATP [cytosol] + H2O [cytosol] + Sm (D18:1/20:0), Sphingomyelin [cytosol] -> ADP [cytosol] + H+ [cytosol] + Pi [cytosol] + Sm (D18:1/20:0), Sphingomyelin [extracellular]
   Genes: ABCB1 or ABCC1

1725. Transport of Sphingomyelin (D18:1/20:0), Vescicular
   Sm (D18:1/20:0), Sphingomyelin [extracellular] -> Sm (D18:1/20:0), Sphingomyelin [cytosol]
   Evidence: PMID 11581500, 10856719

1726. Transport of Sphingomyelin (D18:1/20:1), Active, EC 3.6.3.44
   ATP [cytosol] + H2O [cytosol] + Sm (D18:1/20:1), Sphingomyelin [cytosol] -> ADP [cytosol] + H+ [cytosol] + Pi [cytosol] + Sm (D18:1/20:1), Sphingomyelin [extracellular]
   Genes: ABCB1 or ABCC1

1727. Transport of Sphingomyelin (D18:1/20:1), Vescicular
   Sm (D18:1/20:1), Sphingomyelin [extracellular] -> Sm (D18:1/20:1), Sphingomyelin [cytosol]
   Evidence: PMID 11581500, 10856719

1728. Transport of Sphingomyelin (D18:1/21:0), Active, EC 3.6.3.44
   ATP [cytosol] + H2O [cytosol] + Sm (D18:1/21:0), Sphingomyelin [cytosol] -> ADP [cytosol] + H+ [cytosol] + Pi [cytosol] + Sm (D18:1/21:0), Sphingomyelin [extracellular]
   Genes: ABCB1 or ABCC1

1729. Transport of Sphingomyelin (D18:1/21:0), Vescicular
   Sm (D18:1/21:0), Sphingomyelin [extracellular] -> Sm (D18:1/21:0), Sphingomyelin [cytosol]
   Evidence: PMID 11581500, 10856719

1730. Transport of Sphingomyelin (D18:1/22:0), Active Transport, EC 3.6.3.44
   ATP [cytosol] + H2O [cytosol] + Sm (D18:1/22:0), Sphingomyelin [cytosol] -> ADP [cytosol] + H+ [cytosol] + Pi [cytosol] + Sm (D18:1/22:0), Sphingomyelin [extracellular]
   Genes: ABCB1 or ABCC1

1731. Transport of Sphingomyelin (D18:1/22:0), Vescicular Transport
   Sm (D18:1/22:0), Sphingomyelin [extracellular] -> Sm (D18:1/22:0), Sphingomyelin [cytosol]
   Evidence: PMID 11581500, 10856719

1732. Transport of Sphingomyelin (D18:1/22:1), Active, EC 3.6.3.44
   ATP [cytosol] + H2O [cytosol] + Sm (D18:1/22:1), Sphingomyelin [cytosol] -> ADP [cytosol] + H+ [cytosol] + Pi [cytosol] + Sm (D18:1/22:1), Sphingomyelin [extracellular]
   Genes: ABCB1 or ABCC1

1733. Transport of Sphingomyelin (D18:1/22:1), Vescicular
   Sm (D18:1/22:1), Sphingomyelin [extracellular] -> Sm (D18:1/22:1), Sphingomyelin [cytosol]
   Evidence: PMID 11581500, 10856719

1734. Transport of Sphingomyelin (D18:1/23:0), Active, EC 3.6.3.44
   ATP [cytosol] + H2O [cytosol] + Sm (D18:1/23:0), Sphingomyelin [cytosol] -> ADP [cytosol] + H+ [cytosol] + Pi [cytosol] + Sm (D18:1/23:0), Sphingomyelin [extracellular]
   Genes: ABCB1 or ABCC1

1735. Transport of Sphingomyelin (D18:1/23:0), Vescicular
   Sm (D18:1/23:0), Sphingomyelin [extracellular] -> Sm (D18:1/23:0), Sphingomyelin [cytosol]
   Evidence: PMID 11581500, 10856719

1736. Transport of Sphingomyelin (D18:0/24:0), Active Transport, EC 3.6.3.44
   ATP [cytosol] + H2O [cytosol] + Sm (D18:0/24:0), Sphingomyelin [cytosol] -> ADP [cytosol] + H+ [cytosol] + Pi [cytosol] + Sm (D18:0/24:0), Sphingomyelin [extracellular]
   Genes: ABCB1 or ABCC1

1737. Transport of Sphingomyelin (D18:0/24:0), Vescicular Transport
   Sm (D18:0/24:0), Sphingomyelin [extracellular] -> Sm (D18:0/24:0), Sphingomyelin [cytosol]
   Evidence: PMID 11581500, 10856719

1738. Transport of Sphingomyelin (D18:0/25:0), Active Transport, EC 3.6.3.44
   ATP [cytosol] + H2O [cytosol] + Sm (D18:0/25:0), Sphingomyelin [cytosol] -> ADP [cytosol] + H+ [cytosol] + Pi [cytosol] + Sm (D18:0/25:0), Sphingomyelin [extracellular]
   Genes: ABCB1 or ABCC1

1739. Transport of Sphingomyelin (D18:0/25:0), Vescicular Transport
   Sm (D18:0/25:0), Sphingomyelin [extracellular] -> Sm (D18:0/25:0), Sphingomyelin [cytosol]
   Evidence: PMID 11581500, 10856719

1740. HMR_10082
   ATP [cytosol] + H2O [cytosol] + omega-muricholic acid [cytosol] -> ADP [cytosol] + H+ [cytosol] + Pi [cytosol] + omega-muricholic acid [extracellular]
   Genes: ABCC3
   Evidence: PMID 17404808, 19498215

1741. HMR_10118
   2 Na+ [extracellular] + omega-muricholic acid [extracellular] -> 2 Na+ [cytosol] + omega-muricholic acid [cytosol]
   Genes: SLC10A1
   Evidence: PMID 17404808, 19498215

1742. HMR_10103
   ATP [cytosol] + H2O [cytosol] + hyocholic acid [cytosol] -> ADP [cytosol] + H+ [cytosol] + Pi [cytosol] + hyocholic acid [extracellular]
   Genes: ABCC3
   Evidence: PMID 17404808, 19498215

1743. HMR_10119
   2 Na+ [extracellular] + hyocholic acid [extracellular] -> 2 Na+ [cytosol] + hyocholic acid [cytosol]
   Genes: SLC10A1
   Evidence: PMID 17404808, 19498215

1744. HMR_10110
   ATP [cytosol] + H2O [cytosol] + dehydrocholic acid [cytosol] -> ADP [cytosol] + H+ [cytosol] + Pi [cytosol] + dehydrocholic acid [extracellular]
   Genes: ABCC3
   Evidence: PMID 17404808, 19498215

1745. HMR_10120
   2 Na+ [extracellular] + dehydrocholic acid [extracellular] -> 2 Na+ [cytosol] + dehydrocholic acid [cytosol]
   Genes: SLC10A1
   Evidence: PMID 17404808, 19498215

1746. HMR_10125
   ATP [cytosol] + H2O [cytosol] + tauro-hyodeoxycholic acid [cytosol] -> ADP [cytosol] + H+ [cytosol] + Pi [cytosol] + tauro-hyodeoxycholic acid [extracellular]
   Genes: ABCC3
   Evidence: PMID 17404808, 19498215

1747. HMR_10127
   2 Na+ [extracellular] + tauro-hyodeoxycholic acid [extracellular] -> 2 Na+ [cytosol] + tauro-hyodeoxycholic acid [cytosol]
   Genes: SLC10A1
   Evidence: PMID 17404808, 19498215

Subsystem: Transport reactions